# Sphingolipid metabolism - Salmonella enterica subsp. enterica serovar Enteritidis EC20090531
KEGG pathway senq00600
Organism: Salmonella enterica subsp. enterica serovar Enteritidis EC20090531 (Prokaryotes > Bacteria > Enterobacteria > Salmonella)
The steps and any description are KEGG's general ones. This genome's genes are matched to them by orthology.
Class: Metabolism > Lipid metabolism

## Reactions
* Digalactosylceramide => Galactosylceramide. Digalactosylceramide + H2O <=> Galactosylceramide + D-Galactose (R04019, EC 3.2.1.22). Catalysed by alpha-galactosidase: AU40_23525.
* Sulfatide => Galactosylceramide. Sulfatide + H2O <=> Galactosylceramide + Sulfate (R04856, EC 3.1.6.1). Catalysed by arylsulfatase: AU40_00190, AU40_16990.
* alpha-D-Galactosyl-(1->4)-beta-D-galactosyl-(1->4)-beta-D-glucosyl-(1<->1)-ceramide => Lactosylceramide. alpha-D-Galactosyl-(1->4)-beta-D-galactosyl-(1->4)-beta-D-glucosyl-(1<->1)-ceramide + H2O <=> D-Galactose + Lactosylceramide (R03618, EC 3.2.1.22). Catalysed by alpha-galactosidase: AU40_23525.
